L-lysine biosynthesis II in an organism or community that the file does not name
Subsystem of output_pathwaytools_HS (PaulineGHG/aucomana), a genome-scale metabolic model of an organism or community that the file does not name. It holds 6 reactions and 8 genes.

reaction | equation | compartment | EC | gene rule | PMID
aspartate-semialdehyde dehydrogenase | NADP+ + L-aspartate 4-semialdehyde + phosphate ⇌ L-aspartyl-4-phosphate + NADPH + H+ | cytosol | - | EcHS_A3633 | -
aspartokinase/homoserine dehydrogenase I | L-aspartate + ATP → L-aspartyl-4-phosphate + ADP | cytosol | - | (EcHS_A4174) or (EcHS_A4263) or (EcHS_A0003) | -
diaminopimelate epimerase | L,L-diaminopimelate ⇌ meso-diaminopimelate | cytosol | - | EcHS_A4034 | -
diaminopimelate decarboxylase | meso-diaminopimelate + H+ → L-lysine + CO2 | cytosol | - | EcHS_A2985 | -
dihydrodipicolinate synthase | pyruvate + L-aspartate 4-semialdehyde → (2S,4S)-4-hydroxy-2,3,4,5-tetrahydrodipicolinate + H2O + H+ | cytosol | - | EcHS_A2610 | -
dihydrodipicolinate reductase | (2S,4S)-4-hydroxy-2,3,4,5-tetrahydrodipicolinate + NAD(P)H + H+ → (S)-2,3,4,5-tetrahydrodipicolinate + NAD(P)+ + H2O | cytosol | - | EcHS_A0033 | -